A KEGG organism pathway
Organism: Mycobacterium tuberculosis variant bovis BCG Pasteur 1173P2 (Prokaryotes > Bacteria > Actinomycetota > Mycobacterium)
The steps and any description are KEGG's general ones. This genome's genes are matched to them by orthology.

[Reactions]
L-Asparagine => L-Aspartate. L-Asparagine + H2O <=> L-Aspartate + Ammonia (R00485, EC 3.5.1.1). Catalysed by L-asparaginase: ansA (BCG_1590c).
3-Cyano-L-alanine => gamma-Glutamyl-beta-cyanoalanine. 3-Cyano-L-alanine + L-Glutamate <=> gamma-Glutamyl-beta-cyanoalanine + H2O (R03970, EC 2.3.2.2). Catalysed by gamma-glutamyltranspeptidase / glutathione hydrolase: ggtA (BCG_0825c), ggtB (BCG_2408).
3-Aminopropiononitrile => gamma-Glutamyl-beta-aminopropiononitrile. 3-Aminopropiononitrile + L-Glutamate <=> gamma-Glutamyl-beta-aminopropiononitrile + H2O (R03971, EC 2.3.2.2). Catalysed by gamma-glutamyltranspeptidase / glutathione hydrolase: ggtA, ggtB.
Dhurrin => (S)-4-Hydroxymandelonitrile. Dhurrin + H2O <=> (S)-4-Hydroxymandelonitrile + beta-D-Glucose (R10035, EC 3.2.1.21). Catalysed by beta-glucosidase: bglS (BCG_0223).
Glycine <=> L-Serine. 5,10-Methylenetetrahydrofolate + Glycine + H2O <=> Tetrahydrofolate + L-Serine (R00945, EC 2.1.2.1). Catalysed by glycine hydroxymethyltransferase: glyA2 (BCG_0101c), glyA1 (BCG_1153).
Prunasin => Mandelonitrile. Prunasin + H2O <=> Mandelonitrile + D-Glucose (R02558, EC 3.2.1.21). Catalysed by beta-glucosidase: bglS.
Amygdalin => Prunasin. Prunasin + D-Glucose <=> Amygdalin + H2O (R02985, EC 3.2.1.21). Catalysed by beta-glucosidase: bglS.
Lotaustralin => (2R)-2-Hydroxy-2-methylbutanenitrile. Lotaustralin + H2O <=> (2R)-2-Hydroxy-2-methylbutanenitrile + beta-D-Glucose (R10039, EC 3.2.1.21). Catalysed by beta-glucosidase: bglS.
Linamarin => Acetone cyanohydrin. Linamarin + H2O <=> Acetone cyanohydrin + beta-D-Glucose (R10040, EC 3.2.1.21). Catalysed by beta-glucosidase: bglS.

[Compounds on the reference map, across all species]
Ammonia; Glycine; L-Aspartate; L-Serine; L-Phenylalanine; L-Tyrosine; L-Cysteine; L-Asparagine; L-Valine; Glutamate; L-Isoleucine; Formamide; Mandelonitrile; Prunasin; Hydrogen cyanide; Alanine; Linamarin; 3-Cyano-L-alanine; Acetone cyanohydrin; N-Hydroxy-L-tyrosine; (E)-2-Methylpropanal oxime; (S)-4-Hydroxymandelonitrile; (E)-4-Hydroxyphenylacetaldoxime; Dhurrin; 3-Aminopropiononitrile; gamma-Glutamyl-beta-cyanoalanine; alpha-Aminopropiononitrile; gamma-Amino-gamma-cyanobutanoate; gamma-Glutamyl-beta-aminopropiononitrile; Amygdalin; Lotaustralin; N,N-Dihydroxy-L-tyrosine; Phenylacetonitrile; (Z)-Phenylacetaldehyde oxime; (2R)-2-Hydroxy-2-methylbutanenitrile; (E)-2-Methylbutanal oxime; N-Hydroxy-L-phenylalanine; (E)-Phenylacetaldoxime; N,N-Dihydroxy-L-phenylalanine; N-Hydroxy-L-isoleucine; N,N-Dihydroxy-L-isoleucine; (Z)-2-Methylbutanal oxime; N-Hydroxy-L-valine; N,N-Dihydroxy-L-valine; (Z)-2-Methylpropanal oxime

The pathway described above: Cyanoamino acid metabolism - Mycobacterium tuberculosis variant bovis BCG Pasteur 1173P2
KEGG pathway mbb00460
Class: Metabolism > Metabolism of other amino acids

[Related pathways]
Alanine, aspartate and glutamate metabolism; Glycine, serine and threonine metabolism; Cysteine and methionine metabolism; Valine, leucine and isoleucine biosynthesis; Tyrosine metabolism; Phenylalanine metabolism; beta-Alanine metabolism; Selenocompound metabolism; D-Amino acid metabolism; Glutathione metabolism; Nitrogen metabolism
